Biotin metabolism in Enterococcus faecalis ERV72
Subsystem of AGORA2 Enterococcus faecalis ERV72, a genome-scale metabolic model of Enterococcus faecalis ERV72, version 2.01. It holds 3 reactions and 7 genes.

1. Biotin-amide amidohydrolase (BAAH)
   Biotin amide + H2O <=> Biotin + Ammonium  (cytosol)
   Genes: HMPREF1339_RS17535 or HMPREF1339_RS05505

2. biotin-carboxyl-carrier-protein:carbon-dioxide ligase (ADP-forming) (BTNCLi)
   Holocarboxylase (biotin covalent bound to Lys residue of apoC) + ATP + Bicarbonate => ADP + Carboxybiotin-carboxyl-carrier protein + H+ + phosphate  (cytosol)
   Genes: (HMPREF1339_RS09855 and HMPREF1339_RS17755 and unknown gene and HMPREF1339_RS09845) or (WP_002382795.1 or WP_002379523.1)

3. Biotinidase (Biotin) (BTND1), EC 3.5.1.12
   Biocytin + H2O => Biotin + L-lysine  (cytosol)
   Genes: HMPREF1339_RS17535 or HMPREF1339_RS05505